SRR9206100.asm1 (Gibbons-Lab/2021_microbiome_course_data): One carbon pool by folate
Organism: an organism or community that the file does not name
3 reactions and 5 genes.
The model file names no subsystems; reactions are grouped by the subsystem or pathway that their identifiers have in BiGG, VMH, KEGG or MetaCyc, so a group may be only a fragment of its pathway.

1. Dihydrofolate reductase (NAD+), EC 1.5.1.3
   7,8-Dihydrofolate + H+ + NADH → NAD+ + 5,6,7,8-Tetrahydrofolate  (cytosol)
   Genes: k141_17_55 or k141_17_67

2. Glycine cleavage complex, EC 2.1.2.10
   S Aminomethyldihydrolipoylprotein CH6NS2X + 5,6,7,8-Tetrahydrofolate → Dihydrolipolprotein H2S2X + 5,10-Methylenetetrahydrofolate + Ammonium  (cytosol)
   Genes: k141_101_74 or k141_127_38

3. FGFT_1
   N1-(5-Phospho-D-ribosyl)glycinamide + H2O + 5,10-Methenyltetrahydrofolate → N2-Formyl-N1-(5-phospho-D-ribosyl)glycinamide + 2 H+ + 5,6,7,8-Tetrahydrofolate  (cytosol)
   Genes: k141_81_106